# Efferocytosis - Rhodoferax sp. BAB1
KEGG pathway rhob04148
Organism: Rhodoferax sp. BAB1 (Prokaryotes > Bacteria > Betaproteobacteria > Rhodoferax)
Projected from a reference pathway through KEGG orthologs, so not all of it need apply to this organism.
Only part of this genome's gene assignments is listed here.
Class: Cellular Processes > Transport and catabolism

Genes:
  petA (HTY51_13425): ubiquinol-cytochrome c reductase iron-sulfur subunit [K00411; EC 7.1.1.8]
  rocF (HTY51_15270): arginase [K01476; EC 3.5.3.1]
